One subsystem of AGORA2 Acinetobacter baumannii Naval 82, a genome-scale metabolic model of Acinetobacter baumannii Naval 82, version 2.01: 30 reactions and 10 genes.

1. 3-deoxy-D-manno-octulosonic-acid 8-phosphate synthease, reversible, EC 2.5.1.55
   D-Arabinose 5-phosphate + Water + Phosphoenolpyruvate <=> 3-Deoxy-D-manno-octulosonate 8-phosphate + hydrogenphosphate  (cytosol)
   Genes: ACINNAV82_RS18995

2. 3-deoxy-manno-octulosonate-8-phosphatase, EC 3.1.3.45
   Water + 3-Deoxy-D-manno-octulosonate 8-phosphate => 3-Deoxy-D-manno-2-octulosonate + hydrogenphosphate  (cytosol)
   Genes: ACINNAV82_RS15965

3. 3-deoxy-manno-octulosonate cytidylyltransferase, EC 2.7.7.38
   CTP + 3-Deoxy-D-manno-2-octulosonate => CMP-3-deoxy-D-manno-octulosonate + Diphosphate  (cytosol)
   Genes: ACINNAV82_RS15425

4. 3-deoxy-D-manno-octulosonic acid transferase, EC 2.4.99.13
   CMP-3-deoxy-D-manno-octulosonate + KDO-lipid IV(A) <=> CMP + proton + KDO(2)-lipid IV(A)  (cytosol)

5. Endotoxin Synthesis (lauroyl transferase), EC 2.3.1.-
   Dodecanoyl-ACP (n-C12:0ACP) + KDO(2)-lipid IV(A) => acyl carrier protein + KDO(2)-lipid IV(A) with laurate  (cytosol)
   Genes: ACINNAV82_RS18685 or ACINNAV82_RS06180

6. Endotoxin Synthesis (myristoyl transferase), EC 2.3.1.-
   KDO(2)-lipid IV(A) with laurate + Myristoyl-ACP (n-C14:0ACP) => acyl carrier protein + KDO(2)-lipid (A)  (cytosol)

7. heptosyltransferase I (LPS core synthesis), EC 2.4.1.-
   ADP-L-glycero-D-manno-heptose + KDO(2)-lipid (A) => ADP + proton + heptosyl-kdo2-lipidA  (cytosol)

8. heptosyltransferase II (LPS core synthesis), EC 2.4.1.-
   ADP-L-glycero-D-manno-heptose + heptosyl-kdo2-lipidA => ADP + proton + heptosyl-heptosyl-kdo2-lipidA  (cytosol)

9. LPS heptose kinase I (LPS core synthesis), EC 2.7.1.166
   ATP + heptosyl-heptosyl-kdo2-lipidA => ADP + proton + phospho-heptosyl-heptosyl-kdo2-lipidA  (cytosol)

10. heptosyltransferase III (LPS core synthesis), EC 2.4.1.-
   ADP-L-glycero-D-manno-heptose + phospho-heptosyl-heptosyl-kdo2-lipidA => ADP + proton + heptosyl-phospho-heptosyl-heptosyl-kdo2-lipidA  (cytosol)

11. LPS heptose kinase II (LPS core synthesis), EC 2.7.1.167
   ATP + heptosyl-phospho-heptosyl-heptosyl-kdo2-lipidA => ADP + proton + phospho-heptosyl-phospho-heptosyl-heptosyl-kdo2-lipidA  (cytosol)

12. 3-deoxy-D-manno-octulosonic acid transferase III (LPS core biosynthesis), EC 2.4.99.12
   CMP-3-deoxy-D-manno-octulosonate + phospho-heptosyl-phospho-heptosyl-heptosyl-kdo2-lipidA => CMP + proton + kdo-phospho-heptosyl-phospho-heptosyl-heptosyl-kdo2-lipidA  (cytosol)

13. rhamnosyltransferase I (LPS core biosynthesis), EC 2.4.1.-
   dTDP-L-rhamnose + kdo-phospho-heptosyl-phospho-heptosyl-heptosyl-kdo2-lipidA => dTDP + proton + inner core oligosaccharide lipid A (E coli)  (cytosol)

14. glucosyltransferase I (LPS core synthesis), EC 2.4.1.-
   inner core oligosaccharide lipid A (E coli) + UDPglucose => glucosyl-inner core oligosaccharide lipid A + proton + UDP  (cytosol)

15. galactosyltransferase I (LPS core synthesis), EC 2.4.1.-
   glucosyl-inner core oligosaccharide lipid A + UDPglucose => galactosyl-glucosyl-inner core oligosaccharide lipid A + proton + UDP  (cytosol)

16. glucosyltransferase II (LPS core synthesis), EC 2.4.1.-
   galactosyl-glucosyl-inner core oligosaccharide lipid A + UDPglucose => glucosyl-galactosyl-glucosyl-inner core oligosaccharide lipid A + proton + UDP  (cytosol)

17. glucosyltransferase III (LPS core synthesis), EC 2.4.1.-
   glucosyl-galactosyl-glucosyl-inner core oligosaccharide lipid A + UDPglucose => glucosyl-glucosyl-galactosyl-glucosyl-inner core oligosaccharide lipid A + proton + UDP  (cytosol)

18. heptosyltransferase IV (LPS core synthesis), EC 2.4.1.56
   ADP-L-glycero-D-manno-heptose + glucosyl-glucosyl-galactosyl-glucosyl-inner core oligosaccharide lipid A => ADP + core oligosaccharide lipid A + proton  (cytosol)

19. 3-deoxy-D-manno-octulosonic acid transferase, EC 2.4.99.12
   CMP-3-deoxy-D-manno-octulosonate + 2,3,23-Tetrakis(beta-hydroxymyristoyl)-D-glucosaminyl-1,6-beta-D-glucosamine 1,4-bisphosphate => CMP + proton + KDO-lipid IV(A)  (cytosol)

20. sedoheptulose 7-phosphate isomerase (reversible), EC 5.3.1.-
   Sedoheptulose 7-phosphate <=> D-Glycero-D-manno-heptose 7-phosphate  (cytosol)

21. D-glycero-D-manno-heptose 7-phosphate kinase, EC 2.7.1.167, 2.7.7.70
   ATP + D-Glycero-D-manno-heptose 7-phosphate => ADP + D-Glycero-D-manno-heptose 1,7-bisphosphate + proton  (cytosol)

22. D-glycero-D-manno-heptose 1,7-bisphosphate phosphatase, EC 3.1.3.82, 3.1.3.83
   D-Glycero-D-manno-heptose 1,7-bisphosphate + Water => D-Glycero-D-manno-heptose 1-phosphate + hydrogenphosphate  (cytosol)

23. D-glycero-D-manno-hepose 1-phosphate adenyltransferase, EC 2.7.1.167, 2.7.7.70
   ATP + D-Glycero-D-manno-heptose 1-phosphate + proton => ADP-D-glycero-D-manno-heptose + Diphosphate  (cytosol)

24. ADP-D-glycero-D-manno-heptose epimerase, EC 5.1.3.20
   ADP-D-glycero-D-manno-heptose => ADP-L-glycero-D-manno-heptose  (cytosol)

25. dTDP-4-dehydrorhamnose reductase, reversible, EC 1.1.1.133
   dTDP-4-dehydro-6-deoxy-L-mannose(2-) + proton + Nicotinamide adenine dinucleotide phosphate - reduced <=> dTDP-L-rhamnose + Nicotinamide adenine dinucleotide phosphate  (cytosol)

26. UDP-3-O-acetylglucosamine deacetylase, EC 3.5.1.108
   Water + UDP-3-O-(3-hydroxytetradecanoyl)-N-acetylglucosamine => Acetate + UDP-3-O-(3-hydroxytetradecanoyl)-D-glucosamine  (cytosol)
   Genes: ACINNAV82_RS23500

27. UDP-3-O-(3-hydroxymyristoyl)glucosamine acyltransferase, EC 2.3.1.191
   (R)-3-Hydroxytetradecanoyl-[acyl-carrier protein] + UDP-3-O-(3-hydroxytetradecanoyl)-D-glucosamine => acyl carrier protein + proton + UDP-2,3-bis(3-hydroxytetradecanoyl)glucosamine  (cytosol)
   Genes: ACINNAV82_RS14105

28. Lipid A disaccaride synthase, EC 2.4.1.182
   2,3-Bis(3-hydroxytetradecanoyl)-beta-D-glucosaminyl 1-phosphate + UDP-2,3-bis(3-hydroxytetradecanoyl)glucosamine => proton + Lipid A Disaccharide + UDP  (cytosol)
   Genes: ACINNAV82_RS06625

29. Tetraacyldisaccharide 4kinase, EC 2.7.1.130
   ATP + Lipid A Disaccharide => ADP + proton + 2,3,23-Tetrakis(beta-hydroxymyristoyl)-D-glucosaminyl-1,6-beta-D-glucosamine 1,4-bisphosphate  (cytosol)
   Genes: ACINNAV82_RS15420

30. UDP-sugar hydrolase, EC 3.6.1.45
   Water + UDP-2,3-bis(3-hydroxytetradecanoyl)glucosamine => 2 proton + 2,3-Bis(3-hydroxytetradecanoyl)-beta-D-glucosaminyl 1-phosphate + UMP  (cytosol)
   Genes: ACINNAV82_RS12875

Genes: ACINNAV82_RS18685, ACINNAV82_RS06180, ACINNAV82_RS15425, ACINNAV82_RS15965, ACINNAV82_RS18995, ACINNAV82_RS06625, ACINNAV82_RS15420, ACINNAV82_RS14105, ACINNAV82_RS23500, ACINNAV82_RS12875

Subsystem: Lipopolysaccharide biosynthesis